Andres (Talon-Jost/SynCom), a genome-scale metabolic model of an organism or community that the file does not name: subsystems with one or two reactions (part 4 of 7)

4-chlorobenzoate degradation
- H+ + O2 + NADPH + 4-Hydroxybenzoate -> H2O + NADP + Protocatechuate in the cytosol. 4-hydroxybenzoate,NADPH:oxygen oxidoreductase (3-hydroxylating) (EC 1.14.13.2), encoded by gnl_DSMZ_unitig_0_quiver_consensus_5926419_5925238.

4-methylphenol degradation to protocatechuate
- H+ + O2 + NADPH + 4-Hydroxybenzoate -> H2O + NADP + Protocatechuate in the cytosol. 4-hydroxybenzoate,NADPH:oxygen oxidoreductase (3-hydroxylating) (EC 1.14.13.2), encoded by gnl_DSMZ_unitig_0_quiver_consensus_5926419_5925238.

bisphenol A degradation
- H+ + O2 + NADPH + 4-Hydroxybenzoate -> H2O + NADP + Protocatechuate in the cytosol. 4-hydroxybenzoate,NADPH:oxygen oxidoreductase (3-hydroxylating) (EC 1.14.13.2), encoded by gnl_DSMZ_unitig_0_quiver_consensus_5926419_5925238.

polybrominated dihydroxylated diphenyl ethers biosynthesis
- Chorismate -> Pyruvate + 4-Hydroxybenzoate in the cytosol. chorismate pyruvate-lyase (4-hydroxybenzoate-forming) (EC 4.1.3.40), encoded by gnl_DSMZ_unitig_0_quiver_consensus_6925294_6925836.
- H+ + O2 + NADPH + 4-Hydroxybenzoate -> H2O + NADP + Protocatechuate in the cytosol. 4-hydroxybenzoate,NADPH:oxygen oxidoreductase (3-hydroxylating) (EC 1.14.13.2), encoded by gnl_DSMZ_unitig_0_quiver_consensus_5926419_5925238.

spongiadioxin C biosynthesis
- Chorismate -> Pyruvate + 4-Hydroxybenzoate in the cytosol. chorismate pyruvate-lyase (4-hydroxybenzoate-forming) (EC 4.1.3.40), encoded by gnl_DSMZ_unitig_0_quiver_consensus_6925294_6925836.
- H+ + O2 + NADPH + 4-Hydroxybenzoate -> H2O + NADP + Protocatechuate in the cytosol. 4-hydroxybenzoate,NADPH:oxygen oxidoreductase (3-hydroxylating) (EC 1.14.13.2), encoded by gnl_DSMZ_unitig_0_quiver_consensus_5926419_5925238.

4-hydroxybenzoate biosynthesis II (bacteria)
- Chorismate -> Pyruvate + 4-Hydroxybenzoate in the cytosol. chorismate pyruvate-lyase (4-hydroxybenzoate-forming) (EC 4.1.3.40), encoded by gnl_DSMZ_unitig_0_quiver_consensus_6925294_6925836.

tetrahydromethanopterin biosynthesis
- Chorismate -> Pyruvate + 4-Hydroxybenzoate in the cytosol. chorismate pyruvate-lyase (4-hydroxybenzoate-forming) (EC 4.1.3.40), encoded by gnl_DSMZ_unitig_0_quiver_consensus_6925294_6925836.
- Dihydroneopterin -> Glycolaldehyde + 6-hydroxymethyl dihydropterin in the cytosol. 2-amino-4-hydroxy-6-(D-erythro-1,2,3-trihydroxypropyl)-7,8-dihydropteridine glycolaldehyde-lyase (EC 4.1.2.25), no gene assigned.

phenolphthiocerol biosynthesis
- Chorismate -> Pyruvate + 4-Hydroxybenzoate in the cytosol. chorismate pyruvate-lyase (4-hydroxybenzoate-forming) (EC 4.1.3.40), encoded by gnl_DSMZ_unitig_0_quiver_consensus_6925294_6925836.

p-HBAD biosynthesis
- Chorismate -> Pyruvate + 4-Hydroxybenzoate in the cytosol. chorismate pyruvate-lyase (4-hydroxybenzoate-forming) (EC 4.1.3.40), encoded by gnl_DSMZ_unitig_0_quiver_consensus_6925294_6925836.

polybrominated phenols biosynthesis
- Chorismate -> Pyruvate + 4-Hydroxybenzoate in the cytosol. chorismate pyruvate-lyase (4-hydroxybenzoate-forming) (EC 4.1.3.40), encoded by gnl_DSMZ_unitig_0_quiver_consensus_6925294_6925836.

nicotinate degradation III
- 2,3-Dimethylmalate <-> Pyruvate + Propionate in the cytosol. 2,3-Dimethylmalate pyruvate-lyase (EC 4.1.3.32), encoded by gnl_DSMZ_unitig_0_quiver_consensus_3305869_3305054.
- Methylitaconate <-> Dimethylmaleic acid in the cytosol. Methylitaconate delta2-delta3-isomerase (EC 5.3.3.6), encoded by gnl_DSMZ_unitig_0_quiver_consensus_2030591_2031748 or gnl_DSMZ_unitig_0_quiver_consensus_2533320_2534381.

mevalonate degradation
- HMG-CoA -> Acetyl-CoA + Acetoacetate in the cytosol. (S)-3-hydroxy-3-methylglutaryl-CoA acetoacetate-lyase (acetyl-CoA-forming) (EC 4.1.3.4), encoded by gnl_DSMZ_unitig_0_quiver_consensus_4562026_4562922.
- 3-Hydroxy-3-(4-methylpent-3-en-1-yl)glutaryl-CoA <-> Acetate + 7-Methyl-3-oxo-6-octenoyl-CoA in the cytosol. 3-hydroxy-3-(4-methylpent-3-en-1-yl)glutaryl-CoA acetate-lyase (7-methyl-3-oxooct-6-enoyl-CoA-forming) (EC 4.1.3.4), encoded by gnl_DSMZ_unitig_0_quiver_consensus_4562026_4562922.

plastoquinol-9 biosynthesis I
- O2 + Phenylpyruvate -> CO2 + 2-Hydroxyphenylacetate in the cytosol. Phenylpyruvate:oxygen oxidoreductase (hydroxylating,decarboxylating) (EC 1.13.11.27), encoded by gnl_DSMZ_unitig_0_quiver_consensus_3945337_3944267.
- O2 + p-hydroxyphenylpyruvate -> CO2 + Homogentisate in the cytosol. 4-Hydroxyphenylpyruvate:oxygen oxidoreductase (hydroxylating,decarboxylating) (EC 1.13.11.27), encoded by gnl_DSMZ_unitig_0_quiver_consensus_3945337_3944267.

UDP-alpha-D-galacturonate biosynthesis I (from UDP-D-glucuronate)
- UDPglucuronate <-> UDPgalacturonate in the cytosol. UDPglucuronate 4-epimerase (EC 5.1.3.6), encoded by gnl_DSMZ_unitig_0_quiver_consensus_3628740_3629741.

L-ascorbate biosynthesis V (euglena, D-galacturonate pathway)
- UDPglucuronate <-> UDPgalacturonate in the cytosol. UDPglucuronate 4-epimerase (EC 5.1.3.6), encoded by gnl_DSMZ_unitig_0_quiver_consensus_3628740_3629741.

L-serine biosynthesis II
- NAD + Glycerate <-> H+ + NADH + Hydroxypyruvate in the cytosol. D-Glycerate:NAD+ 2-oxidoreductase (EC 1.1.1.26), encoded by gnl_DSMZ_unitig_0_quiver_consensus_1137549_1136587 or gnl_DSMZ_unitig_0_quiver_consensus_2787574_2786663 or gnl_DSMZ_unitig_0_quiver_consensus_3906956_3907873 or gnl_DSMZ_unitig_0_quiver_consensus_5876815_5877762.
- NADP + Glycerate <-> H+ + NADPH + Hydroxypyruvate in the cytosol. D-Glycerate:NADP+ 2-oxidoreductase (EC 1.1.1.81), encoded by gnl_DSMZ_unitig_0_quiver_consensus_1137549_1136587 or gnl_DSMZ_unitig_0_quiver_consensus_3906956_3907873.

L-citrulline degradation
- Carbamoylphosphate + Ornithine -> Phosphate + H+ + Citrulline in the cytosol. Carbamoyl-phosphate:L-ornithine carbamoyltransferase (EC 2.1.3.3), encoded by gnl_DSMZ_unitig_0_quiver_consensus_5301069_5302070.

S-methyl-5'-thioadenosine degradation II
- Phosphate + 5-Methylthioadenosine <-> Adenine + methylthioribose-1-phosphate in the cytosol. S-methyl-5'-thioadenosine:phosphate S-methyl-5-thio-alpha-D-ribosyl-transferase (EC 2.4.2.28), encoded by gnl_DSMZ_unitig_0_quiver_consensus_6061072_6060356.
- Phosphate + 5'-Deoxyadenosine -> Adenine + 5-Deoxyribose-1-phosphate in the cytosol. 5-deoxyadenosine phosphorylase (EC 2.4.2.28), encoded by gnl_DSMZ_unitig_0_quiver_consensus_6061072_6060356.

benzoate degradation II (aerobic and anaerobic)
- ATP + CoA + Benzoate -> PPi + H+ + AMP + Benzoyl-CoA in the cytosol. Benzoate:CoA ligase (AMP-forming) (EC 6.2.1.25), encoded by gnl_DSMZ_unitig_0_quiver_consensus_3622941_3621409.

aminopropanol phosphate biosynthesis II
- NAD + L-Threonine -> H+ + NADH + L-2-Amino-acetoacetate in the cytosol. L-Threonine:NAD+ oxidoreductase (EC 1.1.1.103), encoded by gnl_DSMZ_unitig_0_quiver_consensus_5508686_5507667.

UDP-beta-L-arabinose biosynthesis I (from UDP-alpha-D-xylose)
- UDP-L-arabinose <-> UDP-xylose in the cytosol. UDP-L-arabinose 4-epimerase (EC 5.1.3.5), encoded by gnl_DSMZ_unitig_0_quiver_consensus_4967565_4968554.

Rapoport-Luebering glycolytic shunt
- H2O + DPG -> Phosphate + 2 H+ + 3-Phosphoglycerate in the cytosol. 2,3-bisphospho-D-glycerate 2-phosphohydrolase (EC 5.4.2.11, 3.1.3.13), no gene assigned.
- 2-Phospho-D-glycerate <-> 3-Phosphoglycerate in the cytosol. 2-Phospho-D-glycerate 2,3-phosphomutase (EC 5.4.2.12), encoded by gnl_DSMZ_unitig_0_quiver_consensus_448960_447434.

alginate degradation
- ATP + 2-keto-3-deoxygluconate -> H+ + ADP + 2-Keto-3-deoxy-6-phosphogluconate in the cytosol. ATP:2-dehydro-3-deoxy-D-gluconate 6-phosphotransferase (EC 2.7.1.178, 2.7.1.45), encoded by gnl_DSMZ_unitig_0_quiver_consensus_4141028_4140132.
- ATP + 2-keto-3-deoxygluconate -> H+ + ADP + 2-Dehydro-3-deoxy-D-galactonate 6-phosphate in the cytosol. ATP:2-dehydro-3-deoxy-D-gluconate 6-phosphotransferase (EC 2.7.1.178, 2.7.1.45), encoded by gnl_DSMZ_unitig_0_quiver_consensus_4141028_4140132.

2-deoxy-D-glucose 6-phosphate degradation
- NAD + 2-keto-3-deoxygluconate <-> H+ + NADH + 2,5-Diketo-3-deoxy-D-gluconate in the cytosol. 2-Dehydro-3-deoxy-D-gluconate:NAD+ 5-oxidoreductase (EC 1.1.1.125), no gene assigned.
- NAD + 2-Deoxy-D-gluconate <-> H+ + NADH + 3-Dehydro-2-deoxy-D-gluconate in the cytosol. 2-deoxy-D-gluconate 3-dehydrogenase (EC 1.1.1.125), encoded by gnl_DSMZ_unitig_0_quiver_consensus_4158589_4159344.

dehydro-D-arabinono-1,4-lactone biosynthesis
- NAD + D-Arabinose <-> H+ + NADH + D-Arabinono-1,4-lactone in the cytosol. D-Arabinose:NAD+ 1-oxidoreductase (EC 1.1.1.116), encoded by gnl_DSMZ_unitig_0_quiver_consensus_623771_623034.
- O2 + D-Arabinono-1,4-lactone -> H+ + H2O2 + Dehydro-D-arabinono-1,4-lactone in the cytosol. D-Arabinono-1,4-lactone:oxygen oxidoreductase (EC 1.1.3.37), encoded by gnl_DSMZ_unitig_0_quiver_consensus_2685100_2683787.

tetrahydrofolate salvage from 5,10-methenyltetrahydrofolate
- H2O + 5-10-Methenyltetrahydrofolate <-> H+ + 10-Formyltetrahydrofolate in the cytosol. 5,10-Methenyltetrahydrofolate 5-hydrolase(decyclizing) (EC 3.5.4.9), encoded by gnl_DSMZ_unitig_0_quiver_consensus_4615439_4616287.
- 10-Formyltetrahydrofolate + GAR <-> H+ + Tetrahydrofolate + N-Formyl-GAR in the cytosol. 10-Formyltetrahydrofolate:5'-phosphoribosylglycinamide formyltransferase (EC 2.1.2.2), encoded by gnl_DSMZ_unitig_0_quiver_consensus_5104951_5105571.

geranyl diphosphate biosynthesis
- Isopentenyldiphosphate + DMAPP <-> PPi + H+ + Geranyldiphosphate in the cytosol. Dimethylallyl-diphosphate:isopentenyl-diphosphate (EC 2.5.1.1), encoded by gnl_DSMZ_unitig_0_quiver_consensus_6258245_6259126.

trans, trans-farnesyl diphosphate biosynthesis
- Isopentenyldiphosphate + DMAPP <-> PPi + H+ + Geranyldiphosphate in the cytosol. Dimethylallyl-diphosphate:isopentenyl-diphosphate (EC 2.5.1.1), encoded by gnl_DSMZ_unitig_0_quiver_consensus_6258245_6259126.
- Isopentenyldiphosphate + Geranyldiphosphate -> PPi + H+ + Farnesyldiphosphate in the cytosol. Geranyl-diphosphate:isopentenyl-diphosphate geranyltrans-transferase (EC 2.5.1.10), encoded by gnl_DSMZ_unitig_0_quiver_consensus_6258245_6259126.

(3S)-linalool biosynthesis
- Isopentenyldiphosphate + DMAPP <-> PPi + H+ + Geranyldiphosphate in the cytosol. Dimethylallyl-diphosphate:isopentenyl-diphosphate (EC 2.5.1.1), encoded by gnl_DSMZ_unitig_0_quiver_consensus_6258245_6259126.

linalool biosynthesis I
- Isopentenyldiphosphate + DMAPP <-> PPi + H+ + Geranyldiphosphate in the cytosol. Dimethylallyl-diphosphate:isopentenyl-diphosphate (EC 2.5.1.1), encoded by gnl_DSMZ_unitig_0_quiver_consensus_6258245_6259126.

ipsdienol biosynthesis
- Isopentenyldiphosphate + DMAPP <-> PPi + H+ + Geranyldiphosphate in the cytosol. Dimethylallyl-diphosphate:isopentenyl-diphosphate (EC 2.5.1.1), encoded by gnl_DSMZ_unitig_0_quiver_consensus_6258245_6259126.

viridicatumtoxin biosynthesis
- Isopentenyldiphosphate + DMAPP <-> PPi + H+ + Geranyldiphosphate in the cytosol. Dimethylallyl-diphosphate:isopentenyl-diphosphate (EC 2.5.1.1), encoded by gnl_DSMZ_unitig_0_quiver_consensus_6258245_6259126.

(3R)-linalool biosynthesis
- Isopentenyldiphosphate + DMAPP <-> PPi + H+ + Geranyldiphosphate in the cytosol. Dimethylallyl-diphosphate:isopentenyl-diphosphate (EC 2.5.1.1), encoded by gnl_DSMZ_unitig_0_quiver_consensus_6258245_6259126.

L-glutamate degradation IX (via 4-aminobutanoate)
- H+ + L-Cysteate -> CO2 + Taurine in the cytosol. 3-Sulfo-L-alanine carboxy-lyase (taurine-forming) (EC 4.1.1.29), encoded by gnl_DSMZ_unitig_0_quiver_consensus_6863565_6864743.

taurine degradation III
- 2-Oxoglutarate + Taurine -> L-Glutamate + Sulfoacetaldehyde in the cytosol. Taurine:2-oxoglutarate aminotransferase (EC 2.6.1.55), encoded by gnl_DSMZ_unitig_0_quiver_consensus_3128979_3127711 or gnl_DSMZ_unitig_0_quiver_consensus_4095315_4094062 or gnl_DSMZ_unitig_0_quiver_consensus_6698150_6696843.

vitamin B6 degradation
- O2 + Pyridoxol -> H2O2 + Pyridoxal in the cytosol. Pyridoxine:oxygen oxidoreductase (deaminating) (EC 1.4.3.5), encoded by gnl_DSMZ_unitig_0_quiver_consensus_1473777_1474421 or gnl_DSMZ_unitig_0_quiver_consensus_2514505_2512925 or gnl_DSMZ_unitig_0_quiver_consensus_3075828_3076466 or gnl_DSMZ_unitig_0_quiver_consensus_3346282_3347856 or gnl_DSMZ_unitig_0_quiver_consensus_3923670_3925262 or gnl_DSMZ_unitig_0_quiver_consensus_6531124_6532728.

bacilysin biosynthesis
- Chorismate -> Prephenate in the cytosol. Chorismate pyruvatemutase (EC 5.4.99.5), encoded by gnl_DSMZ_unitig_0_quiver_consensus_3318913_3317789 or gnl_DSMZ_unitig_0_quiver_consensus_4908018_4909316 or gnl_DSMZ_unitig_0_quiver_consensus_4976810_4975719.

4-aminobenzoate biosynthesis
- L-Glutamine + Chorismate <-> L-Glutamate + ADC in the cytosol. chorismate:L-glutamine aminotransferase (EC 2.6.1.85, 6.3.5.8), encoded by (gnl_DSMZ_unitig_0_quiver_consensus_2021566_2020232 or gnl_DSMZ_unitig_0_quiver_consensus_3568346_3569380 or gnl_DSMZ_unitig_0_quiver_consensus_6370537_6369080) and gnl_DSMZ_unitig_0_quiver_consensus_6369051_6368458.
- ADC -> H+ + Pyruvate + ABEE in the cytosol. 4-amino-4-deoxychorismate pyruvate-lyase (EC 4.1.3.38), encoded by gnl_DSMZ_unitig_0_quiver_consensus_1476907_1477908 or gnl_DSMZ_unitig_0_quiver_consensus_1969849_1970631.

chloramphenicol biosynthesis
- L-Glutamine + Chorismate <-> L-Glutamate + ADC in the cytosol. chorismate:L-glutamine aminotransferase (EC 2.6.1.85, 6.3.5.8), encoded by (gnl_DSMZ_unitig_0_quiver_consensus_2021566_2020232 or gnl_DSMZ_unitig_0_quiver_consensus_3568346_3569380 or gnl_DSMZ_unitig_0_quiver_consensus_6370537_6369080) and gnl_DSMZ_unitig_0_quiver_consensus_6369051_6368458.

3-dimethylallyl-4-hydroxybenzoate biosynthesis
- NAD + Prephenate -> CO2 + NADH + p-hydroxyphenylpyruvate in the cytosol. Prephenate:NAD+ oxidoreductase(decarboxylating) (EC 1.3.1.12), encoded by gnl_DSMZ_unitig_0_quiver_consensus_4123519_4124490 or gnl_DSMZ_unitig_0_quiver_consensus_4922165_4923214.

indole-3-acetate degradation II
- H+ + Benzoylformate -> CO2 + Benzaldehyde in the cytosol. benzoylformate carboxy-lyase (benzaldehyde-forming) (EC 4.1.1.7), encoded by gnl_DSMZ_unitig_0_quiver_consensus_4066153_4064570.
- H+ + 4-Hydroxybenzoylformate -> CO2 + p-Hydroxybenzaldehyde in the cytosol. 4-Hydroxybenzoylformate carboxy-lyase (EC 4.1.1.7), encoded by gnl_DSMZ_unitig_0_quiver_consensus_4066153_4064570.

L-phenylalanine degradation I (aerobic)
- O2 + L-Phenylalanine + Tetrahydrobiopterin -> H2O + L-Tyrosine + Dihydrobiopterin in the cytosol. L-Phenylalanine,tetrahydrobiopterin:oxygen oxidoreductase (4-hydroxylating) (EC 1.14.16.1), encoded by gnl_DSMZ_unitig_0_quiver_consensus_1771891_1771211.
- O2 + L-Phenylalanine + Tetrahydrobiopterin -> L-Tyrosine + 4a-Hydroxytetrahydrobiopterin in the cytosol. L-phenylalanine,tetrahydrobiopterin:oxygen oxidoreductase(4-hydroxylating) (EC 1.14.16.1), encoded by gnl_DSMZ_unitig_0_quiver_consensus_1771891_1771211.

L-tyrosine biosynthesis IV
- O2 + L-Phenylalanine + Tetrahydrobiopterin -> H2O + L-Tyrosine + Dihydrobiopterin in the cytosol. L-Phenylalanine,tetrahydrobiopterin:oxygen oxidoreductase (4-hydroxylating) (EC 1.14.16.1), encoded by gnl_DSMZ_unitig_0_quiver_consensus_1771891_1771211.
- O2 + L-Phenylalanine + Tetrahydrobiopterin -> L-Tyrosine + 4a-Hydroxytetrahydrobiopterin in the cytosol. L-phenylalanine,tetrahydrobiopterin:oxygen oxidoreductase(4-hydroxylating) (EC 1.14.16.1), encoded by gnl_DSMZ_unitig_0_quiver_consensus_1771891_1771211.

3-dehydroquinate biosynthesis I
- H2O + Phosphoenolpyruvate + D-Erythrose4-phosphate -> Phosphate + DAHP in the cytosol. Phosphoenolpyruvate:D-erythrose-4-phosphate C-(1-carboxyvinyl)transferase (phosphate hydrolysing, 2-carboxy-2-oxoethyl-forming) (EC 2.5.1.54, 4.1.2.15), encoded by gnl_DSMZ_unitig_0_quiver_consensus_4123519_4124490 or gnl_DSMZ_unitig_0_quiver_consensus_4922165_4923214.
- DAHP -> Phosphate + 5-Dehydroquinate in the cytosol. 2-Dehydro-3-deoxy-D-arabino-heptonate 7-phosphate phosphate-lyase (cyclyzing) (EC 4.2.3.4, 4.6.1.3), encoded by gnl_DSMZ_unitig_0_quiver_consensus_530393_531454.

propanoyl CoA degradation I
- ATP + H2CO3 + Propionyl-CoA -> Phosphate + H+ + ADP + D-methylmalonyl-CoA in the cytosol. Propanoyl-CoA:carbon-dioxide ligase (ADP-forming) (EC 6.4.1.3), encoded by (gnl_DSMZ_unitig_0_quiver_consensus_4566761_4568365 or gnl_DSMZ_unitig_0_quiver_consensus_4838445_4840058) and (gnl_DSMZ_unitig_0_quiver_consensus_4569204_4571144 or gnl_DSMZ_unitig_0_quiver_consensus_4842113_4844071).
- 4 H+ + ATP + H2CO3 + Butyryl-CoA -> Phosphate + ADP + Ethylmalonyl-CoA in the cytosol. butanoyl-CoA:carbon-dioxide ligase (ADP-forming) (EC 6.4.1.3), encoded by (gnl_DSMZ_unitig_0_quiver_consensus_4566761_4568365 or gnl_DSMZ_unitig_0_quiver_consensus_4838445_4840058) and (gnl_DSMZ_unitig_0_quiver_consensus_4569204_4571144 or gnl_DSMZ_unitig_0_quiver_consensus_4842113_4844071).

ribitol degradation
- NAD + Ribitol <-> H+ + NADH + D-Ribulose in the cytosol. Ribitol:NAD+ 2-oxidoreductase (EC 1.1.1.56), encoded by gnl_DSMZ_unitig_0_quiver_consensus_4159435_4160502.
- NAD + Ribitol <-> H+ + NADH + alpha-D-Ribulose in the cytosol. Ribitol:NAD+ 2-oxidoreductase (EC 1.1.1.56), encoded by gnl_DSMZ_unitig_0_quiver_consensus_4159435_4160502.

xylitol degradation
- NAD + Xylitol <-> H+ + NADH + D-Lyxulose in the cytosol. Xylitol:NAD+ 2-oxidoreductase (D-xylulose-forming) (EC 1.1.1.9), encoded by gnl_DSMZ_unitig_0_quiver_consensus_3921191_3922246.

glutathionylspermidine biosynthesis
- ATP + GSH + Spermidine -> Phosphate + H+ + ADP + Glutathionylspermidine in the cytosol. gamma-L-Glutamyl-L-cysteinyl-glycine:spermidine ligase (ADP-forming) (EC 6.3.1.9), encoded by gnl_DSMZ_unitig_0_quiver_consensus_6472719_6471565.

sphingolipid biosynthesis (plants)
- ATP + Sphingoid -> ADP + Sphingosine 1-phosphate in the cytosol. ATP:sphingosine 1-phosphotransferase (EC 2.7.1.91), no gene assigned.
- ATP + Sphinganine -> H+ + ADP + Sphinganine 1-phosphate in the cytosol. ATP:sphinganine 1-phosphotransferase (EC 2.7.1.91), no gene assigned.

thiosulfate disproportionation IV (rhodanese)
- H2S2O3 + HCN -> H+ + Sulfite + Thiocyanate in the cytosol. thiosulfate:cyanide sulfurtranserase (EC 2.8.1.1), encoded by gnl_DSMZ_unitig_0_quiver_consensus_6392340_6392666.

sulfide oxidation IV (metazoa)
- H2S2O3 + HCN -> H+ + Sulfite + Thiocyanate in the cytosol. thiosulfate:cyanide sulfurtranserase (EC 2.8.1.1), encoded by gnl_DSMZ_unitig_0_quiver_consensus_6392340_6392666.

scopoletin biosynthesis
- S-Adenosyl-L-methionine + Caffeoyl-CoA <-> H+ + S-Adenosyl-homocysteine + Feruloyl-CoA in the cytosol. S-Adenosyl-L-methionine:caffeoyl-CoA 3-O-methyltransferase (EC 2.1.1.104), encoded by gnl_DSMZ_unitig_0_quiver_consensus_5098883_5098227.
- S-Adenosyl-L-methionine + 5-Hydroxyferuloyl-CoA <-> 2 H+ + S-Adenosyl-homocysteine + Sinapoyl-CoA in the cytosol. S-adenosyl-L-methionine:caffeoyl-CoA 3-O-methyltransferase (EC 2.1.1.104), encoded by gnl_DSMZ_unitig_0_quiver_consensus_5098883_5098227.

phenylpropanoids methylation (ice plant)
- S-Adenosyl-L-methionine + Caffeoyl-CoA <-> H+ + S-Adenosyl-homocysteine + Feruloyl-CoA in the cytosol. S-Adenosyl-L-methionine:caffeoyl-CoA 3-O-methyltransferase (EC 2.1.1.104), encoded by gnl_DSMZ_unitig_0_quiver_consensus_5098883_5098227.
- S-Adenosyl-L-methionine + 5-Hydroxyferuloyl-CoA <-> 2 H+ + S-Adenosyl-homocysteine + Sinapoyl-CoA in the cytosol. S-adenosyl-L-methionine:caffeoyl-CoA 3-O-methyltransferase (EC 2.1.1.104), encoded by gnl_DSMZ_unitig_0_quiver_consensus_5098883_5098227.

L-arginine degradation XI
- H2O + 4-Guanidinobutanoate -> Urea + GABA in the cytosol. 4-Guanidinobutanoate amidinohydrolase (EC 3.5.3.7), encoded by gnl_DSMZ_unitig_0_quiver_consensus_1736550_1735603 or gnl_DSMZ_unitig_0_quiver_consensus_403961_403032.

L-arginine degradation XII
- H2O + 4-Guanidinobutanoate -> Urea + GABA in the cytosol. 4-Guanidinobutanoate amidinohydrolase (EC 3.5.3.7), encoded by gnl_DSMZ_unitig_0_quiver_consensus_1736550_1735603 or gnl_DSMZ_unitig_0_quiver_consensus_403961_403032.
- H+ + 2-Oxo-5-guanidinopentanoate -> CO2 + 4-Guanidinobutanal in the cytosol. 2-oxo-5-Guanidinopentanoate carboxy-lyase (EC 4.1.1.75), encoded by gnl_DSMZ_unitig_0_quiver_consensus_2868534_2870132 or gnl_DSMZ_unitig_0_quiver_consensus_5577521_5575926 or gnl_DSMZ_unitig_0_quiver_consensus_5781207_5779669.

methyl phomopsenoate biosynthesis
- Isopentenyldiphosphate + Geranyldiphosphate -> PPi + H+ + Farnesyldiphosphate in the cytosol. Geranyl-diphosphate:isopentenyl-diphosphate geranyltrans-transferase (EC 2.5.1.10), encoded by gnl_DSMZ_unitig_0_quiver_consensus_6258245_6259126.
- Isopentenyldiphosphate + Farnesyldiphosphate -> PPi + H+ + Geranylgeranyl diphosphate in the cytosol. trans,trans-Farnesyl-diphosphate:isopentenyl-diphosphate farnesyltranstransferase (EC 2.5.1.29), encoded by gnl_DSMZ_unitig_0_quiver_consensus_6258245_6259126.

N-acetylglucosamine degradation I
- H2O + N-Acetyl-D-glucosamine 6-phosphate -> Acetate + D-Glucosamine phosphate in the cytosol. N-Acetyl-D-glucosamine-6-phosphate amidohydrolase (EC 3.5.1.25, 3.5.1.80), no gene assigned.
- H2O + N-Acetyl-D-galactosamine 6-phosphate <-> Acetate + D-Galactosamine 6-phosphate in the cytosol. N-Acetyl-D-galactosamine 6-phosphate amidohydrolase (EC 3.5.1.25, 3.5.1.80), no gene assigned.

geranylgeranyl diphosphate biosynthesis
- Isopentenyldiphosphate + Farnesyldiphosphate -> PPi + H+ + Geranylgeranyl diphosphate in the cytosol. trans,trans-Farnesyl-diphosphate:isopentenyl-diphosphate farnesyltranstransferase (EC 2.5.1.29), encoded by gnl_DSMZ_unitig_0_quiver_consensus_6258245_6259126.

fusicoccin A biosynthesis
- Isopentenyldiphosphate + Farnesyldiphosphate -> PPi + H+ + Geranylgeranyl diphosphate in the cytosol. trans,trans-Farnesyl-diphosphate:isopentenyl-diphosphate farnesyltranstransferase (EC 2.5.1.29), encoded by gnl_DSMZ_unitig_0_quiver_consensus_6258245_6259126.

plaunotol biosynthesis
- Isopentenyldiphosphate + Farnesyldiphosphate -> PPi + H+ + Geranylgeranyl diphosphate in the cytosol. trans,trans-Farnesyl-diphosphate:isopentenyl-diphosphate farnesyltranstransferase (EC 2.5.1.29), encoded by gnl_DSMZ_unitig_0_quiver_consensus_6258245_6259126.

paspaline biosynthesis
- Isopentenyldiphosphate + Farnesyldiphosphate -> PPi + H+ + Geranylgeranyl diphosphate in the cytosol. trans,trans-Farnesyl-diphosphate:isopentenyl-diphosphate farnesyltranstransferase (EC 2.5.1.29), encoded by gnl_DSMZ_unitig_0_quiver_consensus_6258245_6259126.

brassicicene C biosynthesis
- Isopentenyldiphosphate + Farnesyldiphosphate -> PPi + H+ + Geranylgeranyl diphosphate in the cytosol. trans,trans-Farnesyl-diphosphate:isopentenyl-diphosphate farnesyltranstransferase (EC 2.5.1.29), encoded by gnl_DSMZ_unitig_0_quiver_consensus_6258245_6259126.

ophiobolin F biosynthesis
- Isopentenyldiphosphate + Farnesyldiphosphate -> PPi + H+ + Geranylgeranyl diphosphate in the cytosol. trans,trans-Farnesyl-diphosphate:isopentenyl-diphosphate farnesyltranstransferase (EC 2.5.1.29), encoded by gnl_DSMZ_unitig_0_quiver_consensus_6258245_6259126.

fructose degradation
- ATP + D-fructose-1-phosphate -> H+ + ADP + D-fructose-1,6-bisphosphate in the cytosol. ATP:D-fructose-1-phosphate 6-phosphotransferase (EC 2.7.1.56), encoded by gnl_DSMZ_unitig_0_quiver_consensus_978905_979828.
- ATP + D-Tagatose 6-phosphate -> H+ + ADP + D-Tagatose 1,6-biphosphate in the cytosol. ATP:D-tagatose-6-phosphate 1-phosphotransferase (EC 2.7.1.56), no gene assigned.

(S)-reticuline biosynthesis II
- 2-Oxoglutarate + L-Dopa <-> L-Glutamate + 3-(3,4-Dihydroxyphenyl)pyruvate in the cytosol. 3,4-Dihydroxy-L-phenylalanine:2-oxoglutarate aminotransferase (EC 2.6.1.49), encoded by gnl_DSMZ_unitig_0_quiver_consensus_1266793_1265372 or gnl_DSMZ_unitig_0_quiver_consensus_1271605_1270172 or gnl_DSMZ_unitig_0_quiver_consensus_2336076_2337554 or gnl_DSMZ_unitig_0_quiver_consensus_240730_242166 or gnl_DSMZ_unitig_0_quiver_consensus_2675802_2677316 or gnl_DSMZ_unitig_0_quiver_consensus_3129301_3130752 or gnl_DSMZ_unitig_0_quiver_consensus_3474543_3475964 or gnl_DSMZ_unitig_0_quiver_consensus_3929091_3930542 or gnl_DSMZ_unitig_0_quiver_consensus_398736_397270 or gnl_DSMZ_unitig_0_quiver_consensus_4062040_4060589 or gnl_DSMZ_unitig_0_quiver_consensus_4098407_4096932 or gnl_DSMZ_unitig_0_quiver_consensus_4192410_4190968 or gnl_DSMZ_unitig_0_quiver_consensus_4339056_4340540 or gnl_DSMZ_unitig_0_quiver_consensus_5575893_5574448 or gnl_DSMZ_unitig_0_quiver_consensus_5932829_5931387 or gnl_DSMZ_unitig_0_quiver_consensus_6231957_6233459 or gnl_DSMZ_unitig_0_quiver_consensus_6529508_6530965 or gnl_DSMZ_unitig_0_quiver_consensus_6859512_6858040.

ferrichrome A biosynthesis
- HMG-CoA <-> H2O + 3-Methylglutaconyl-CoA in the cytosol. (S)-3-Hydroxy-3-methylglutaryl-CoA hydro-lyase (trans-3-methylglutaconyl-CoA-forming) (EC 4.2.1.18), encoded by gnl_DSMZ_unitig_0_quiver_consensus_4568392_4569186.

pyrimidine deoxyribonucleosides salvage
- 5-10-Methylenetetrahydrofolate + dUMP -> Dihydrofolate + dTMP in the cytosol. 5,10-Methylenetetrahydrofolate:dUMP C-methyltransferase (EC 2.1.1.45), encoded by gnl_DSMZ_unitig_0_quiver_consensus_6664843_6663875.
- 5-10-Methylenetetrahydrofolate + dUMP + FMNH2 <-> H+ + FMN + Tetrahydrofolate + dTMP in the cytosol. TMDSf (EC 2.1.1.45), encoded by gnl_DSMZ_unitig_0_quiver_consensus_6664843_6663875.

rutin degradation
- H+ + O2 + Quercetin <-> CO + 2-Protocatechoylphloroglucinolcarboxylate in the cytosol. quercetin:oxygen 2,3-oxidoreductase (decyclizing) (EC 1.13.11.24), encoded by gnl_DSMZ_unitig_0_quiver_consensus_5036921_5037769.

xanthohumol biosynthesis
- ATP + CoA + Ferulate -> PPi + H+ + AMP + Feruloyl-CoA in the cytosol. Ferulate:CoA ligase (AMP-forming) (EC 6.2.1.34), encoded by gnl_DSMZ_unitig_0_quiver_consensus_2866442_2868511.

ferulate degradation
- ATP + CoA + Ferulate -> PPi + H+ + AMP + Feruloyl-CoA in the cytosol. Ferulate:CoA ligase (AMP-forming) (EC 6.2.1.34), encoded by gnl_DSMZ_unitig_0_quiver_consensus_2866442_2868511.

caffeoylglucarate biosynthesis
- ATP + CoA + Ferulate -> PPi + H+ + AMP + Feruloyl-CoA in the cytosol. Ferulate:CoA ligase (AMP-forming) (EC 6.2.1.34), encoded by gnl_DSMZ_unitig_0_quiver_consensus_2866442_2868511.

umbelliferone biosynthesis
- ATP + CoA + Ferulate -> PPi + H+ + AMP + Feruloyl-CoA in the cytosol. Ferulate:CoA ligase (AMP-forming) (EC 6.2.1.34), encoded by gnl_DSMZ_unitig_0_quiver_consensus_2866442_2868511.

hydroxycinnamate sugar acid ester biosynthesis
- ATP + CoA + Ferulate -> PPi + H+ + AMP + Feruloyl-CoA in the cytosol. Ferulate:CoA ligase (AMP-forming) (EC 6.2.1.34), encoded by gnl_DSMZ_unitig_0_quiver_consensus_2866442_2868511.

flavonoid di-C-glucosylation
- ATP + CoA + Ferulate -> PPi + H+ + AMP + Feruloyl-CoA in the cytosol. Ferulate:CoA ligase (AMP-forming) (EC 6.2.1.34), encoded by gnl_DSMZ_unitig_0_quiver_consensus_2866442_2868511.

fucose degradation
- ATP + L-Fuculose -> H+ + ADP + L-Fuculose1-phosphate in the cytosol. ATP:L-fuculose 1-phosphotransferase (EC 2.7.1.51), encoded by gnl_DSMZ_unitig_0_quiver_consensus_3821168_3819645.
- L-Fuculose1-phosphate <-> Glycerone-phosphate + L-Lactaldehyde in the cytosol. L-Fuculose-1-phosphate lactaldehyde-lyase (EC 4.1.2.17), encoded by gnl_DSMZ_unitig_0_quiver_consensus_1101855_1102487 or gnl_DSMZ_unitig_0_quiver_consensus_1563371_1564180 or gnl_DSMZ_unitig_0_quiver_consensus_1579769_1578990 or gnl_DSMZ_unitig_0_quiver_consensus_2856930_2857565 or gnl_DSMZ_unitig_0_quiver_consensus_4776953_4776204.

L-lysine degradation III
- 2-Oxoglutarate + 5-Aminopentanoate <-> L-Glutamate + 5-Oxopentanoate in the cytosol. 5-Aminopentanoate:2-oxoglutarate aminotransferase (EC 2.6.1.48), encoded by gnl_DSMZ_unitig_0_quiver_consensus_242354_243622 or gnl_DSMZ_unitig_0_quiver_consensus_4811532_4810252 or gnl_DSMZ_unitig_0_quiver_consensus_5181663_5180446 or gnl_DSMZ_unitig_0_quiver_consensus_5768086_5769312.
- H2O + NAD + 5-Oxopentanoate <-> 2 H+ + NADH + Glutarate in the cytosol. glutarate-semialdehyde:NAD+ oxidoreductase (EC 1.2.1.20), encoded by gnl_DSMZ_unitig_0_quiver_consensus_1266793_1265372 or gnl_DSMZ_unitig_0_quiver_consensus_1271626_1270193 or gnl_DSMZ_unitig_0_quiver_consensus_2336076_2337554 or gnl_DSMZ_unitig_0_quiver_consensus_240730_242166 or gnl_DSMZ_unitig_0_quiver_consensus_2675799_2677286 or gnl_DSMZ_unitig_0_quiver_consensus_3129274_3130752 or gnl_DSMZ_unitig_0_quiver_consensus_3474543_3475964 or gnl_DSMZ_unitig_0_quiver_consensus_3929091_3930542 or gnl_DSMZ_unitig_0_quiver_consensus_398718_397255 or gnl_DSMZ_unitig_0_quiver_consensus_4062040_4060589 or gnl_DSMZ_unitig_0_quiver_consensus_4098407_4096932 or gnl_DSMZ_unitig_0_quiver_consensus_4192410_4190968 or gnl_DSMZ_unitig_0_quiver_consensus_4339104_4340543 or gnl_DSMZ_unitig_0_quiver_consensus_4456539_4457882 or gnl_DSMZ_unitig_0_quiver_consensus_5575875_5574460 or gnl_DSMZ_unitig_0_quiver_consensus_5932829_5931387 or gnl_DSMZ_unitig_0_quiver_consensus_6231957_6233459 or gnl_DSMZ_unitig_0_quiver_consensus_6529508_6530965 or gnl_DSMZ_unitig_0_quiver_consensus_6859512_6858040 or gnl_DSMZ_unitig_0_quiver_consensus_689178_690377 or gnl_DSMZ_unitig_0_quiver_consensus_819159_820610 or gnl_DSMZ_unitig_0_quiver_consensus_839521_840966.

dTDP-D-forosamine biosynthesis
- Glucose-1-phosphate + TTP <-> PPi + dTDPglucose in the cytosol. dTTP:alpha-D-glucose-1-phosphate thymidylyltransferase (EC 2.7.7.24), encoded by gnl_DSMZ_unitig_0_quiver_consensus_374879_374007.
- dTDPglucose -> H2O + dTDP-4-oxo-6-deoxy-D-glucose in the cytosol. dTDPglucose 4,6-hydro-lyase (EC 4.2.1.46), encoded by gnl_DSMZ_unitig_0_quiver_consensus_375955_374903.

dTDP-3-acetamido-alpha-D-fucose biosynthesis
- Glucose-1-phosphate + TTP <-> PPi + dTDPglucose in the cytosol. dTTP:alpha-D-glucose-1-phosphate thymidylyltransferase (EC 2.7.7.24), encoded by gnl_DSMZ_unitig_0_quiver_consensus_374879_374007.
- dTDPglucose -> H2O + dTDP-4-oxo-6-deoxy-D-glucose in the cytosol. dTDPglucose 4,6-hydro-lyase (EC 4.2.1.46), encoded by gnl_DSMZ_unitig_0_quiver_consensus_375955_374903.

dTDP-D-olivose, dTDP-D-oliose and dTDP-D-mycarose biosynthesis
- Glucose-1-phosphate + TTP <-> PPi + dTDPglucose in the cytosol. dTTP:alpha-D-glucose-1-phosphate thymidylyltransferase (EC 2.7.7.24), encoded by gnl_DSMZ_unitig_0_quiver_consensus_374879_374007.
- dTDPglucose -> H2O + dTDP-4-oxo-6-deoxy-D-glucose in the cytosol. dTDPglucose 4,6-hydro-lyase (EC 4.2.1.46), encoded by gnl_DSMZ_unitig_0_quiver_consensus_375955_374903.

dTDP-L-olivose biosynthesis
- Glucose-1-phosphate + TTP <-> PPi + dTDPglucose in the cytosol. dTTP:alpha-D-glucose-1-phosphate thymidylyltransferase (EC 2.7.7.24), encoded by gnl_DSMZ_unitig_0_quiver_consensus_374879_374007.
- dTDPglucose -> H2O + dTDP-4-oxo-6-deoxy-D-glucose in the cytosol. dTDPglucose 4,6-hydro-lyase (EC 4.2.1.46), encoded by gnl_DSMZ_unitig_0_quiver_consensus_375955_374903.

dTDP-L-mycarose biosynthesis
- Glucose-1-phosphate + TTP <-> PPi + dTDPglucose in the cytosol. dTTP:alpha-D-glucose-1-phosphate thymidylyltransferase (EC 2.7.7.24), encoded by gnl_DSMZ_unitig_0_quiver_consensus_374879_374007.
- dTDPglucose -> H2O + dTDP-4-oxo-6-deoxy-D-glucose in the cytosol. dTDPglucose 4,6-hydro-lyase (EC 4.2.1.46), encoded by gnl_DSMZ_unitig_0_quiver_consensus_375955_374903.

dTDP-L-megosamine biosynthesis
- Glucose-1-phosphate + TTP <-> PPi + dTDPglucose in the cytosol. dTTP:alpha-D-glucose-1-phosphate thymidylyltransferase (EC 2.7.7.24), encoded by gnl_DSMZ_unitig_0_quiver_consensus_374879_374007.
- dTDPglucose -> H2O + dTDP-4-oxo-6-deoxy-D-glucose in the cytosol. dTDPglucose 4,6-hydro-lyase (EC 4.2.1.46), encoded by gnl_DSMZ_unitig_0_quiver_consensus_375955_374903.

dTDP-D-beta-fucofuranose biosynthesis
- Glucose-1-phosphate + TTP <-> PPi + dTDPglucose in the cytosol. dTTP:alpha-D-glucose-1-phosphate thymidylyltransferase (EC 2.7.7.24), encoded by gnl_DSMZ_unitig_0_quiver_consensus_374879_374007.
- dTDPglucose -> H2O + dTDP-4-oxo-6-deoxy-D-glucose in the cytosol. dTDPglucose 4,6-hydro-lyase (EC 4.2.1.46), encoded by gnl_DSMZ_unitig_0_quiver_consensus_375955_374903.

dTDP-3-acetamido-3,6-dideoxy-alpha-D-glucose biosynthesis
- Glucose-1-phosphate + TTP <-> PPi + dTDPglucose in the cytosol. dTTP:alpha-D-glucose-1-phosphate thymidylyltransferase (EC 2.7.7.24), encoded by gnl_DSMZ_unitig_0_quiver_consensus_374879_374007.
- dTDPglucose -> H2O + dTDP-4-oxo-6-deoxy-D-glucose in the cytosol. dTDPglucose 4,6-hydro-lyase (EC 4.2.1.46), encoded by gnl_DSMZ_unitig_0_quiver_consensus_375955_374903.

dTDP-6-deoxy-alpha-D-allose biosynthesis
- Glucose-1-phosphate + TTP <-> PPi + dTDPglucose in the cytosol. dTTP:alpha-D-glucose-1-phosphate thymidylyltransferase (EC 2.7.7.24), encoded by gnl_DSMZ_unitig_0_quiver_consensus_374879_374007.
- dTDPglucose -> H2O + dTDP-4-oxo-6-deoxy-D-glucose in the cytosol. dTDPglucose 4,6-hydro-lyase (EC 4.2.1.46), encoded by gnl_DSMZ_unitig_0_quiver_consensus_375955_374903.

dTDP-alpha-D-mycaminose biosynthesis
- Glucose-1-phosphate + TTP <-> PPi + dTDPglucose in the cytosol. dTTP:alpha-D-glucose-1-phosphate thymidylyltransferase (EC 2.7.7.24), encoded by gnl_DSMZ_unitig_0_quiver_consensus_374879_374007.
- dTDPglucose -> H2O + dTDP-4-oxo-6-deoxy-D-glucose in the cytosol. dTDPglucose 4,6-hydro-lyase (EC 4.2.1.46), encoded by gnl_DSMZ_unitig_0_quiver_consensus_375955_374903.

dTDP-beta-L-4-epi-vancosamine biosynthesis
- Glucose-1-phosphate + TTP <-> PPi + dTDPglucose in the cytosol. dTTP:alpha-D-glucose-1-phosphate thymidylyltransferase (EC 2.7.7.24), encoded by gnl_DSMZ_unitig_0_quiver_consensus_374879_374007.
- dTDPglucose -> H2O + dTDP-4-oxo-6-deoxy-D-glucose in the cytosol. dTDPglucose 4,6-hydro-lyase (EC 4.2.1.46), encoded by gnl_DSMZ_unitig_0_quiver_consensus_375955_374903.

dTDP-beta-L-digitoxose biosynthesis
- Glucose-1-phosphate + TTP <-> PPi + dTDPglucose in the cytosol. dTTP:alpha-D-glucose-1-phosphate thymidylyltransferase (EC 2.7.7.24), encoded by gnl_DSMZ_unitig_0_quiver_consensus_374879_374007.
- dTDPglucose -> H2O + dTDP-4-oxo-6-deoxy-D-glucose in the cytosol. dTDPglucose 4,6-hydro-lyase (EC 4.2.1.46), encoded by gnl_DSMZ_unitig_0_quiver_consensus_375955_374903.

dTDP-D-ravidosamine and dTDP-4-acetyl-D-ravidosamine biosynthesis
- Glucose-1-phosphate + TTP <-> PPi + dTDPglucose in the cytosol. dTTP:alpha-D-glucose-1-phosphate thymidylyltransferase (EC 2.7.7.24), encoded by gnl_DSMZ_unitig_0_quiver_consensus_374879_374007.
- dTDPglucose -> H2O + dTDP-4-oxo-6-deoxy-D-glucose in the cytosol. dTDPglucose 4,6-hydro-lyase (EC 4.2.1.46), encoded by gnl_DSMZ_unitig_0_quiver_consensus_375955_374903.